One subsystem of iCTH669 (maranasgroup/ctRBA), a genome-scale metabolic model of an organism or community that the file does not name: 4 reactions and 3 genes.
The model file names no subsystems; reactions are grouped by the subsystem or pathway that their identifiers have in BiGG, VMH, KEGG or MetaCyc, so a group may be only a fragment of its pathway.

1. Enoyl-coa hydratase, 3-Hydroxyisovaleryl-CoA forming, EC 4.2.1.17
   3 Hydroxyisovaleryl CoA c <-> Dimethylacryloyl CoA c + H2O_c + H plus c  (cytosol)
   Genes: GenBank_Enoyl__CoA_hydratase/isomerase_Clo1313_2312

2. Aldehyde dehydrogenase (NAD+), EC 1.2.1.3
   H2O_c + 3 Oxo 2 methylpropanoate c + NAD_c -> 2 H plus c + Methylmalonate_c + NADH_c  (cytosol)
   Genes: GenBank_Aldehyde_Dehydrogenase_Clo1313_2911

3. 2 Methylprop 2 enoyl CoA  2 Methylbut 2 enoyl CoA, EC 4.2.1.17
   2 methyl 3 hydroxy butyryl CoA c <-> Tiglyl CoA c + H2O_c  (cytosol)
   Genes: GenBank_Enoyl__CoA_hydratase/isomerase_Clo1313_2312

4. Methylmalonate-semialdehyde dehydrogenase (acylating), EC 1.2.1.27
   CoA_c + 3 Oxo 2 methylpropanoate c + NAD_c -> CO2_c + NADH_c + Propionyl CoA c  (cytosol)
   Genes: GPR_unknown

Genes: GenBank_Aldehyde_Dehydrogenase_Clo1313_2911, GenBank_Enoyl__CoA_hydratase/isomerase_Clo1313_2312, GPR_unknown

Subsystem: Valine, leucine and isoleucine degradation